A KEGG organism pathway
Organism: Klebsiella pneumoniae CG43 (Prokaryotes > Bacteria > Enterobacteria > Klebsiella) (part 2 of 3)
Genes are placed on KEGG's reference pathway by orthology. The organism may not use every step.

Reaction sequence 17 (genes listed for only part of it):
7) Oxaloacetate <=> (S)-Malate. Reaction R00342 (D364_18655), as in step 2 of reaction sequence 13.
8) (S)-Malate <=> L-Malyl-CoA. Reaction R01256. No gene is listed for this step.
9) L-Malyl-CoA <=> Glyoxylate. Reaction R00473. No gene is listed for this step.
10) Glyoxylate <=> Glycine. Reaction R00588. No gene is listed for this step.

Reaction sequence 18 (genes listed for only part of it):
1) p-Xylene <=> 4-Methylbenzyl alcohol. Reaction R05288. No gene is listed for this step.
2) 4-Methylbenzyl alcohol <=> p-Tolualdehyde. 4-Methylbenzyl alcohol + NAD+ <=> p-Tolualdehyde + NADH + H+ (R05282, EC 1.1.1.90). Catalysed by aryl-alcohol dehydrogenase: D364_09990.
3) p-Tolualdehyde <=> Toluate. p-Tolualdehyde + NADP+ + H2O <=> Toluate + NADPH + H+ (R05289, EC 1.2.1.28). Catalysed by benzaldehyde dehydrogenase (NAD): D364_09835.
4) New starting compound: o-Xylene <=> 2-Methylbenzyl alcohol. Reaction R05442. No gene is listed for this step.
5) 2-Methylbenzyl alcohol <=> 2-Methylbenzaldehyde. 2-Methylbenzyl alcohol + NAD+ <=> 2-Methylbenzaldehyde + NADH + H+ (R05348, EC 1.1.1.90). Catalysed by aryl-alcohol dehydrogenase: D364_09990.
6) 2-Methylbenzaldehyde <=> o-Toluate. 2-Methylbenzaldehyde + NADP+ + H2O <=> o-Toluate + NADPH + H+ (R05663, EC 1.2.1.28). Catalysed by benzaldehyde dehydrogenase (NAD): D364_09835.
7) New starting compound: m-Xylene <=> 3-Methylbenzyl alcohol. Reaction R05443. No gene is listed for this step.
8) 3-Methylbenzyl alcohol <=> 3-Methylbenzaldehyde. 3-Methylbenzyl alcohol + NAD+ <=> 3-Methylbenzaldehyde + NADH + H+ (R05347, EC 1.1.1.90). Catalysed by aryl-alcohol dehydrogenase: D364_09990.
9) 3-Methylbenzaldehyde <=> m-Methylbenzoate. 3-Methylbenzaldehyde + NADP+ + H2O <=> m-Methylbenzoate + NADPH + H+ (R05664, EC 1.2.1.28). Catalysed by benzaldehyde dehydrogenase (NAD): D364_09835.

Reaction sequence 19 (genes listed for only part of it):
1) Oxaloacetate + Propanoyl-CoA <=> 2-Methylcitrate. Reaction R00931. No gene is listed for this step.
2) 2-Methylcitrate <=> 2-Methyl-trans-aconitate. Reaction R11263. No gene is listed for this step.
3) 2-Methyl-trans-aconitate <=> (Z)-But-2-ene-1,2,3-tricarboxylate. Reaction R11264. No gene is listed for this step.
4) (Z)-But-2-ene-1,2,3-tricarboxylate <=> (2S,3R)-3-Hydroxybutane-1,2,3-tricarboxylate. (2S,3R)-3-Hydroxybutane-1,2,3-tricarboxylate <=> (Z)-But-2-ene-1,2,3-tricarboxylate + H2O (R04425, EC 4.2.1.99). Catalysed by aconitate hydratase 2 / 2-methylisocitrate dehydratase: D364_00580; aconitate hydratase A / 2-methylisocitrate dehydratase: D364_06615.
5) (2S,3R)-3-Hydroxybutane-1,2,3-tricarboxylate <=> Succinate. (2S,3R)-3-Hydroxybutane-1,2,3-tricarboxylate <=> Pyruvate + Succinate (R00409, EC 4.1.3.30). Catalysed by isocitrate/methylisocitrate lyase: D364_22390.
6) Succinate <=> Fumarate. Reaction R02164 (sdhA, sdhB, sdhC, sdhD, D364_23165, D364_23160, D364_23155, D364_23150), as in step 6 of reaction sequence 14.
7) Fumarate <=> (S)-Malate. Reaction R01082 (D364_10925, D364_07440, D364_07840, fumC), as in step 5 of reaction sequence 14.
8) (S)-Malate <=> Oxaloacetate. Reaction R00342 (D364_18655), as in step 2 of reaction sequence 13. Alternatively: (S)-Malate + Quinone <=> Oxaloacetate + Hydroquinone (R00361, EC 1.1.5.4). Catalysed by malate dehydrogenase (quinone): D364_07880, D364_13395.

Reaction sequence 20 (genes listed for only part of it):
1) L-Aspartate <=> 4-Phospho-L-aspartate. ATP + L-Aspartate <=> ADP + 4-Phospho-L-aspartate (R00480, EC 2.7.2.4). Catalysed by aspartate kinase: D364_22470; bifunctional aspartokinase / homoserine dehydrogenase 1: thrA (D364_00005); bifunctional aspartokinase / homoserine dehydrogenase 2: metL (D364_21575).
2) 4-Phospho-L-aspartate <=> L-Aspartate 4-semialdehyde. L-Aspartate 4-semialdehyde + Orthophosphate + NADP+ <=> 4-Phospho-L-aspartate + NADPH + H+ (R02291, EC 1.2.1.11). Catalysed by aspartate-semialdehyde dehydrogenase: D364_09085, D364_19440.
3) L-Aspartate 4-semialdehyde <=> L-2,4-Diaminobutanoate. L-Glutamate + L-Aspartate 4-semialdehyde <=> 2-Oxoglutarate + L-2,4-Diaminobutanoate (R06977, EC 2.6.1.76). Catalysed by diaminobutyrate-2-oxoglutarate transaminase: D364_09245.
4) L-2,4-Diaminobutanoate <=> N(gamma)-Acetyldiaminobutyrate. Reaction R06978. No gene is listed for this step.
5) N(gamma)-Acetyldiaminobutyrate <=> Ectoine. Reaction R06979. No gene is listed for this step.

Reaction sequence 21 (genes listed for only part of it):
1) Toluene <=> Benzyl alcohol. Reaction R02550. No gene is listed for this step.
2) Benzyl alcohol <=> Benzaldehyde. Benzyl alcohol + NAD+ <=> Benzaldehyde + NADH + H+ (R01763, EC 1.1.1.90). Catalysed by aryl-alcohol dehydrogenase: D364_09990.
3) Benzaldehyde <=> Benzoate. Benzaldehyde + NAD+ + H2O <=> Benzoate + NADH + H+ (R01419, EC 1.2.1.28). Catalysed by benzaldehyde dehydrogenase (NAD): D364_09835.

Further reactions:
  Acetyl-CoA <=> Malonyl-CoA. ATP + Acetyl-CoA + HCO3- <=> ADP + Orthophosphate + Malonyl-CoA (R00742, EC 6.4.1.2). Catalysed by acetyl-CoA carboxylase, biotin carboxylase subunit: D364_18760; acetyl-CoA carboxylase carboxyl transferase subunit alpha: D364_00955; acetyl-CoA carboxylase carboxyl transferase subunit beta: D364_13785; acetyl-CoA carboxylase biotin carboxyl carrier protein: D364_18755.
  3-Hydroxypropionyl-CoA <=> Propenoyl-CoA. 3-Hydroxypropionyl-CoA <=> Propenoyl-CoA + H2O (R03045, EC 4.2.1.17). Catalysed by enoyl-CoA hydratase: D364_07220; 3-hydroxyacyl-CoA dehydrogenase / enoyl-CoA hydratase / 3-hydroxybutyryl-CoA epimerase: fadJ; 3-hydroxyacyl-CoA dehydrogenase / enoyl-CoA hydratase / 3-hydroxybutyryl-CoA epimerase / enoyl-CoA isomerase: fadB.
  Propenoyl-CoA <=> Propanoyl-CoA. Propanoyl-CoA + NADP+ <=> Propenoyl-CoA + NADPH + H+ (R00919, EC 1.3.1.-). Catalysed by acrylyl-CoA reductase (NADPH): D364_12420.
  2-Hydroxymuconate <=> gamma-Oxalocrotonate (R03966, EC 5.3.2.6). Catalysed by 4-oxalocrotonate tautomerase: D364_09710.
  2-Hydroxy-5-methyl-cis,cis-muconate <=> 2-Oxo-5-methyl-cis-muconate (R05389, EC 5.3.2.6). Catalysed by 4-oxalocrotonate tautomerase: D364_09710.
  Oxaloacetate + Acetyl-CoA <=> Citrate. Citrate + CoA <=> Acetyl-CoA + H2O + Oxaloacetate (R00351, EC 2.3.3.1). Catalysed by citrate synthase: gltA (D364_02510), gltA (D364_03810).
  Isocitrate <=> Oxalosuccinate. Isocitrate + NADP+ <=> Oxalosuccinate + NADPH + H+ (R01899, EC 1.1.1.42). Catalysed by isocitrate dehydrogenase: D364_05935.
  Oxalosuccinate <=> 2-Oxoglutarate. Oxalosuccinate <=> 2-Oxoglutarate + CO2 (R00268, EC 1.1.1.42). Catalysed by isocitrate dehydrogenase: D364_05935.
  2-Oxoglutarate <=> L-Glutamate. L-Glutamate + NADP+ + H2O <=> 2-Oxoglutarate + Ammonia + NADPH + H+ (R00248, EC 1.4.1.13, 1.4.1.3, 1.4.1.4). Catalysed by glutamate dehydrogenase (NAD(P)+): D364_07310; glutamate dehydrogenase (NADP+): D364_06275; glutamate synthase (NADPH) large chain: gltB (D364_18600); glutamate synthase (NADPH) small chain: D364_18605.
  L-Lysine <=> D-Lysine (R00460, EC 5.1.1.10). Catalysed by amino-acid racemase: D364_16520.
  Delta1-Piperideine-2-carboxylate <=> L-Pipecolate. L-Pipecolate + NADP+ <=> Delta1-Piperideine-2-carboxylate + NADPH + H+ (R02203, EC 1.5.1.21). Catalysed by delta1-piperideine-2-carboxylate reductase: D364_24450.
  2-Oxoadipate <=> (R)-2-Hydroxyglutarate. 2-Oxoadipate + Oxygen <=> (R)-2-Hydroxyglutarate + CO2 (R13011, EC 1.13.11.93). Catalysed by 2-oxoadipate dioxygenase/decarboxylase: D364_10000.
  (R)-2-Hydroxyglutarate <=> 2-Oxoglutarate (R13036, EC 1.1.-.-). Catalysed by (R)-2-hydroxyglutarate dehydrogenase: D364_11060.
  Acetate <=> Acetyl-CoA. ATP + Acetate + CoA <=> AMP + Diphosphate + Acetyl-CoA (R00235, EC 6.2.1.1). Catalysed by acetyl-CoA synthetase: D364_22805.
  CO2 <=> Formate. CO2 + Hydrogen <=> Formate (R12754, EC 1.17.98.5). Catalysed by formate dehydrogenase (hydrogenase) / hydrogen-dependent carbon dioxide reductase: D364_10715.
  10-Formyltetrahydrofolate <=> 5,10-Methenyltetrahydrofolate. 5,10-Methenyltetrahydrofolate + H2O <=> 10-Formyltetrahydrofolate + H+ (R01655, EC 3.5.4.9). Catalysed by methylenetetrahydrofolate dehydrogenase (NADP+) / methenyltetrahydrofolate cyclohydrolase: D364_02480.
  5,10-Methenyltetrahydrofolate <=> 5,10-Methylenetetrahydrofolate. 5,10-Methylenetetrahydrofolate + NADP+ <=> 5,10-Methenyltetrahydrofolate + NADPH (R01220, EC 1.5.1.5). Catalysed by methylenetetrahydrofolate dehydrogenase (NADP+) / methenyltetrahydrofolate cyclohydrolase: D364_02480.
  5,10-Methylenetetrahydrofolate <=> 5-Methyltetrahydrofolate. 5-Methyltetrahydrofolate + NAD+ <=> 5,10-Methylenetetrahydrofolate + NADH + H+ (R07168, EC 1.5.1.54). Catalysed by methylenetetrahydrofolate reductase (NADH): metF (D364_21600).
  (2R)-3-Sulfolactate <=> 3-Sulfopyruvate. (2R)-3-Sulfolactate + NAD+ <=> 3-Sulfopyruvate + NADH + H+ (R07136, EC 1.1.1.37). Catalysed by malate dehydrogenase: D364_18655.
  D-Galactonate <=> 2-Dehydro-3-deoxy-D-galactonate. D-Galactonate <=> 2-Dehydro-3-deoxy-D-galactonate + H2O (R03033, EC 4.2.1.6). Catalysed by galactonate dehydratase: D364_20935.
  3-Oxopropanoate <=> Acetyl-CoA. 3-Oxopropanoate + CoA + NAD+ <=> Acetyl-CoA + CO2 + NADH + H+ (R00705, EC 1.2.1.18, 1.2.1.27). Catalysed by malonate-semialdehyde dehydrogenase (acetylating) / methylmalonate-semialdehyde dehydrogenase: D364_23780.
  3-Oxopropanoate <=> Acetyl-CoA. 3-Oxopropanoate + CoA + NADP+ <=> Acetyl-CoA + CO2 + NADPH + H+ (R00706, EC 1.2.1.18). Catalysed by malonate-semialdehyde dehydrogenase (acetylating) / methylmalonate-semialdehyde dehydrogenase: D364_23780.
  D-Fructose 6-phosphate <=> D-Fructose 1,6-bisphosphate. ATP + D-Fructose 6-phosphate <=> ADP + D-Fructose 1,6-bisphosphate (R00756, EC 2.7.1.11). Catalysed by 6-phosphofructokinase 1: D364_21520; 6-phosphofructokinase 2: D364_11185.
  6-Phospho-D-gluconate <=> 2-Dehydro-3-deoxy-6-phospho-D-gluconate. 6-Phospho-D-gluconate <=> 2-Dehydro-3-deoxy-6-phospho-D-gluconate + H2O (R02036, EC 4.2.1.12). Catalysed by phosphogluconate dehydratase: D364_12030.
  Oxaloacetate <=> Phosphoenolpyruvate. ATP + Oxaloacetate <=> ADP + Phosphoenolpyruvate + CO2 (R00341, EC 4.1.1.49). Catalysed by phosphoenolpyruvate carboxykinase (ATP): D364_11610, D364_19300.
  (S)-Malate <=> Pyruvate + CO2. (S)-Malate + NADP+ <=> Pyruvate + CO2 + NADPH + H+ (R00216, EC 1.1.1.40). Catalysed by malate dehydrogenase (oxaloacetate-decarboxylating)(NADP+): D364_14250.
  3-(Methylthio)propanoate <=> 3-(Methylthio)propanoyl-CoA. ATP + 3-(Methylthio)propanoate + CoA <=> AMP + Diphosphate + 3-(Methylthio)propanoyl-CoA (R10820, EC 6.2.1.44). Catalysed by 3-(methylthio)propionyl---CoA ligase: D364_05850.
  Acetaldehyde <=> Acetate. Acetaldehyde + NADP+ + H2O <=> Acetate + NADPH + H+ (R00711, EC 1.2.1.-). Catalysed by aldehyde dehydrogenase: D364_15250.
  Ethylene glycol <=> Glycolaldehyde. Ethylene glycol + NAD+ <=> Glycolaldehyde + NADH + H+ (R01781, EC 1.1.1.77). Catalysed by lactaldehyde reductase: D364_16065.
  Glycolaldehyde <=> Glycolate. Glycolaldehyde + NAD+ + H2O <=> Glycolate + NADH + H+ (R01333, EC 1.2.1.21). Catalysed by lactaldehyde dehydrogenase / glycolaldehyde dehydrogenase: D364_07360.
  Glycolate <=> Glyoxylate. Glycolate + NADP+ <=> Glyoxylate + NADPH + H+ (R00465, EC 1.1.1.79). Catalysed by glyoxylate/hydroxypyruvate/2-ketogluconate reductase: D364_20015; glyoxylate/hydroxypyruvate reductase: ghrA, D364_15185.
  Succinate + 2-Hydroxy-2,4-pentadienoate <=> 2-Hydroxy-6-oxonona-2,4-diene-1,9-dioate. 2-Hydroxy-2,4-pentadienoate + Succinate <=> 2-Hydroxy-6-oxonona-2,4-diene-1,9-dioate + H2O (R02603, EC 3.7.1.14). Catalysed by 2-hydroxy-6-oxonona-2,4-dienedioate hydrolase: D364_10865.
  (S)-Malate <=> Glyoxylate. (S)-Malate + CoA <=> Acetyl-CoA + H2O + Glyoxylate (R00472, EC 2.3.3.9). Catalysed by malate synthase: D364_22385.
  Pyruvate <=> Phosphoenolpyruvate. ATP + Pyruvate <=> ADP + Phosphoenolpyruvate (R00200, EC 2.7.1.40). Catalysed by pyruvate kinase: D364_10930, D364_12045.
  Phosphonoacetaldehyde <=> Acetaldehyde. Phosphonoacetaldehyde + H2O <=> Acetaldehyde + Orthophosphate (R00747, EC 3.11.1.1). Catalysed by phosphonoacetaldehyde hydrolase: D364_20775.
  Pyruvate <=> Acetyl-CoA. Pyruvate + CoA + NAD+ <=> Acetyl-CoA + CO2 + NADH + H+ (R00209, EC 1.2.1.104). Catalysed by pyruvate dehydrogenase E1 component: aceE (D364_00550); dihydrolipoyl dehydrogenase: D364_00560, D364_01315; pyruvate dehydrogenase E2 component (dihydrolipoyllysine-residue acetyltransferase): aceF (D364_00555), D364_01320.
  Pyruvate <=> Acetyl-CoA. Acetyl-CoA + Formate <=> CoA + Pyruvate (R00212, EC 2.3.1.54). Catalysed by formate C-acetyltransferase: D364_04880, D364_11645.
  Pyruvate + Succinate semialdehyde <=> 2,4-Dihydroxyhept-2-enedioate. Succinate semialdehyde + Pyruvate <=> 2,4-Dihydroxyhept-2-enedioate (R01647, EC 4.1.2.52). Catalysed by 4-hydroxy-2-oxoheptanedioate aldolase: D364_24370.
  Succinate semialdehyde <=> Succinate. Succinate semialdehyde + NAD+ + H2O <=> Succinate + NADH + H+ (R00713, EC 1.2.1.16, 1.2.1.24). Catalysed by succinate-semialdehyde dehydrogenase / glutarate-semialdehyde dehydrogenase: gabD, D364_24325; succinate-semialdehyde dehydrogenase: D364_08355.
  Succinate semialdehyde <=> Succinate. Succinate semialdehyde + NADP+ + H2O <=> Succinate + NADPH + H+ (R00714, EC 1.2.1.16, 1.2.1.79). Catalysed by succinate-semialdehyde dehydrogenase / glutarate-semialdehyde dehydrogenase: gabD, D364_24325; succinate-semialdehyde dehydrogenase: D364_08355.
  (S)-3-Hydroxybutanoyl-CoA <=> Acetoacetyl-CoA. (S)-3-Hydroxybutanoyl-CoA + NADP+ <=> Acetoacetyl-CoA + NADPH + H+ (R01976, EC 1.1.1.157). Catalysed by 3-hydroxybutyryl-CoA dehydrogenase: D364_07230, D364_10555.
  4-Methylcatechol <=> 3-Methyl-cis,cis-hexadienedioate. 4-Methylcatechol + Oxygen <=> 3-Methyl-cis,cis-hexadienedioate (R05299, EC 1.13.11.1). Catalysed by catechol 1,2-dioxygenase: D364_09605.
  3-Methyl-cis,cis-hexadienedioate <=> 3-Methylmuconolactone (R09229, EC 5.5.1.1). Catalysed by muconate cycloisomerase: D364_09615.
  L-Glutamate <=> L-Glutamine. 2 L-Glutamate + NADP+ <=> L-Glutamine + 2-Oxoglutarate + NADPH + H+ (R00114, EC 1.4.1.13). Catalysed by glutamate synthase (NADPH) large chain: gltB; glutamate synthase (NADPH) small chain: D364_18605.
  L-Glutamate <=> 2-Oxoglutarate. L-Glutamate + NAD+ + H2O <=> 2-Oxoglutarate + Ammonia + NADH + H+ (R00243, EC 1.4.1.3). Catalysed by glutamate dehydrogenase (NAD(P)+): D364_07310.
  2-Oxoglutarate <=> Succinyl-CoA. 2-Oxoglutarate + CoA + NAD+ <=> Succinyl-CoA + CO2 + NADH + H+ (R08549, EC 1.2.1.105). Catalysed by 2-oxoglutarate dehydrogenase E1 component: D364_03835; dihydrolipoyl dehydrogenase: D364_00560, D364_01315; 2-oxoglutarate dehydrogenase E2 component (dihydrolipoamide succinyltransferase): D364_03840.
  4-Aminobutanoate <=> Succinate semialdehyde. 4-Aminobutanoate + 2-Oxoglutarate <=> Succinate semialdehyde + L-Glutamate (R01648, EC 2.6.1.19). Catalysed by 4-aminobutyrate aminotransferase: D364_19570; 4-aminobutyrate aminotransferase / (S)-3-amino-2-methylpropionate transaminase / 5-aminovalerate transaminase: D364_01245.
  L-Glutamate <=> L-Glutamyl-tRNA(Glu). tRNA(Glu) + L-Glutamate + ATP <=> L-Glutamyl-tRNA(Glu) + Diphosphate + AMP (R05578, EC 6.1.1.17). Catalysed by glutamyl-tRNA synthetase: gltX (D364_14010).
  L-Glutamyl-tRNA(Glu) <=> (S)-4-Amino-5-oxopentanoate. L-Glutamyl-tRNA(Glu) + NADPH + H+ <=> (S)-4-Amino-5-oxopentanoate + tRNA(Glu) + NADP+ (R04109, EC 1.2.1.70). Catalysed by glutamyl-tRNA reductase: hemA (D364_11435).
  (S)-4-Amino-5-oxopentanoate <=> 5-Aminolevulinate. 5-Aminolevulinate <=> (S)-4-Amino-5-oxopentanoate (R02272, EC 5.4.3.8). Catalysed by glutamate-1-semialdehyde 2,1-aminomutase: D364_00810.
  5-Aminolevulinate <=> Porphobilinogen. 2 5-Aminolevulinate <=> Porphobilinogen + 2 H2O (R00036, EC 4.2.1.24). Catalysed by porphobilinogen synthase: D364_01610.
  Porphobilinogen <=> Hydroxymethylbilane. 4 Porphobilinogen + H2O <=> Hydroxymethylbilane + 4 Ammonia (R00084, EC 2.5.1.61). Catalysed by hydroxymethylbilane synthase: hemC (D364_21930).
  Hydroxymethylbilane <=> Uroporphyrinogen III. Hydroxymethylbilane <=> Uroporphyrinogen III + H2O (R03165, EC 4.2.1.75). Catalysed by uroporphyrinogen-III synthase: hemD (D364_21925).
  Uroporphyrinogen III <=> Precorrin 2. 2 S-Adenosyl-L-methionine + Uroporphyrinogen III <=> 2 S-Adenosyl-L-homocysteine + Precorrin 2 (R03194, EC 2.1.1.107). Catalysed by uroporphyrin-III C-methyltransferase / precorrin-2 dehydrogenase / sirohydrochlorin ferrochelatase: D364_15880, cysG (D364_19210); uroporphyrin-III C-methyltransferase: D364_21920.
  Precorrin 2 <=> Sirohydrochlorin. Precorrin 2 + NAD+ <=> Sirohydrochlorin + NADH + H+ (R03947, EC 1.3.1.76). Catalysed by uroporphyrin-III C-methyltransferase / precorrin-2 dehydrogenase / sirohydrochlorin ferrochelatase: D364_15880, cysG.
  Isocitrate <=> Glyoxylate. Isocitrate <=> Succinate + Glyoxylate (R00479, EC 4.1.3.1). Catalysed by isocitrate/methylisocitrate lyase: D364_22390.
  3-Phospho-D-glycerate <=> 3-Phosphonooxypyruvate. 3-Phospho-D-glycerate + NAD+ <=> 3-Phosphonooxypyruvate + NADH + H+ (R01513, EC 1.1.1.95). Catalysed by D-3-phosphoglycerate dehydrogenase / 2-oxoglutarate reductase: D364_01285, D364_03340, D364_08310, D364_17235.
  Glycerone phosphate <=> Methylglyoxal. Glycerone phosphate <=> Methylglyoxal + Orthophosphate (R01016, EC 4.2.3.3). Catalysed by methylglyoxal synthase: mgsA (D364_05165).
  D-Ribose 5-phosphate <=> 5-Phospho-alpha-D-ribose 1-diphosphate. ATP + D-Ribose 5-phosphate <=> AMP + 5-Phospho-alpha-D-ribose 1-diphosphate (R01049, EC 2.7.6.1). Catalysed by ribose-phosphate pyrophosphokinase: D364_11450.
  L-Serine <=> O-Acetyl-L-serine. L-Serine + Acetyl-CoA <=> O-Acetyl-L-serine + CoA (R00586, EC 2.3.1.30). Catalysed by serine O-acetyltransferase: cysE (D364_20200).
  Hydrogen sulfide + O-Acetyl-L-serine <=> Acetate + L-Cysteine. O-Acetyl-L-serine + Hydrogen sulfide <=> L-Cysteine + Acetate (R00897, EC 2.5.1.47). Catalysed by cysteine synthase: D364_14065.
  L-Serine <=> 5,10-Methylenetetrahydromethanopterin. L-Serine + 5,6,7,8-Tetrahydromethanopterin <=> 5,10-Methylenetetrahydromethanopterin + Glycine + H2O (R09099, EC 2.1.2.1). Catalysed by glycine hydroxymethyltransferase: D364_14765.
  2-Phospho-D-glycerate <=> 3-Phospho-D-glycerate (R01518, EC 5.4.2.11, 5.4.2.12). Catalysed by 2,3-bisphosphoglycerate-dependent phosphoglycerate mutase: gpmA (D364_03975); 2,3-bisphosphoglycerate-independent phosphoglycerate mutase: D364_20225; 2,3-bisphosphoglycerate-dependent phosphoglycerate mutase: D364_24745.
  alpha-D-Glucose 6-phosphate <=> beta-D-Fructose 6-phosphate (R02740, EC 5.3.1.9). Catalysed by glucose-6-phosphate isomerase: pgi.
  Toluate <=> cis-1,2-Dihydroxy-4-methylcyclohexa-3,5-diene-1-carboxylate. Toluate + Oxygen + NADPH + H+ <=> cis-1,2-Dihydroxy-4-methylcyclohexa-3,5-diene-1-carboxylate + NADP+ (R05291, EC 1.14.12.-). Catalysed by benzoate/toluate 1,2-dioxygenase subunit alpha: D364_09600; benzoate/toluate 1,2-dioxygenase subunit beta: D364_09595; benzoate/toluate 1,2-dioxygenase reductase component: D364_09590.
  cis-1,2-Dihydroxy-4-methylcyclohexa-3,5-diene-1-carboxylate <=> 4-Methylcatechol. cis-1,2-Dihydroxy-4-methylcyclohexa-3,5-diene-1-carboxylate + NADP+ <=> 4-Methylcatechol + CO2 + NADPH + H+ (R05293, EC 1.3.1.67). Catalysed by dihydroxycyclohexadiene carboxylate dehydrogenase: benD.
  4-Hydroxybenzoate <=> Phenol. 4-Hydroxybenzoate <=> Phenol + CO2 (R01238, EC 4.1.1.61). Catalysed by vanillate/4-hydroxybenzoate decarboxylase subunit C: D364_15790; flavin prenyltransferase: D364_13760, D364_15795; vanillate/4-hydroxybenzoate decarboxylase subunit D: D364_15785.
  3,4-Dihydroxybenzoate <=> 3-Carboxy-cis,cis-muconate. 3,4-Dihydroxybenzoate + Oxygen <=> 3-Carboxy-cis,cis-muconate (R01631, EC 1.13.11.3). Catalysed by protocatechuate 3,4-dioxygenase, alpha subunit: D364_10010; protocatechuate 3,4-dioxygenase, beta subunit: D364_10005.
  Formate <=> CO2. Formate + NAD+ <=> H+ + CO2 + NADH (R00519, EC 1.17.1.9). Catalysed by formate dehydrogenase major subunit: D364_21380, D364_21385; formate dehydrogenase iron-sulfur subunit: D364_21375; formate dehydrogenase subunit gamma: D364_21370.
  4-Hydroxybenzoate <=> 3,4-Dihydroxybenzoate. 4-Hydroxybenzoate + Oxygen + NADPH + H+ <=> 3,4-Dihydroxybenzoate + NADP+ + H2O (R01298, EC 1.14.13.2). Catalysed by p-hydroxybenzoate 3-monooxygenase: D364_24570.
  Benzoate <=> (1R,6S)-1,6-Dihydroxycyclohexa-2,4-diene-1-carboxylate. Benzoate + NADPH + H+ + Oxygen <=> (1R,6S)-1,6-Dihydroxycyclohexa-2,4-diene-1-carboxylate + NADP+ (R05622, EC 1.14.12.10). Catalysed by benzoate/toluate 1,2-dioxygenase subunit alpha: D364_09600; benzoate/toluate 1,2-dioxygenase subunit beta: D364_09595; benzoate/toluate 1,2-dioxygenase reductase component: D364_09590.
  S-(Hydroxymethyl)glutathione <=> S-Formylglutathione. S-(Hydroxymethyl)glutathione + NAD+ <=> S-Formylglutathione + NADH + H+ (R06983, EC 1.1.1.284). Catalysed by S-(hydroxymethyl)glutathione dehydrogenase / alcohol dehydrogenase: D364_10025.
  S-Formylglutathione <=> Formate. S-Formylglutathione + H2O <=> Formate + Glutathione (R00527, EC 3.1.2.12). Catalysed by S-formylglutathione hydrolase: D364_13200.
  3-Hydroxybenzaldehyde <=> 3-Hydroxybenzoate. 3-Hydroxybenzaldehyde + NAD+ + H2O <=> 3-Hydroxybenzoate + NADH + H+ (R07667, EC 1.2.1.28). Catalysed by benzaldehyde dehydrogenase (NAD): D364_09835.
  4-Hydroxybenzaldehyde <=> 4-Hydroxybenzoate. 4-Hydroxybenzaldehyde + NAD+ + H2O <=> 4-Hydroxybenzoate + NADH + H+ (R01293, EC 1.2.1.28). Catalysed by benzaldehyde dehydrogenase (NAD): D364_09835.
  D-Gluconic acid <=> 6-Phospho-D-gluconate. ATP + D-Gluconic acid <=> ADP + 6-Phospho-D-gluconate (R01737, EC 2.7.1.12). Catalysed by gluconokinase: gntK (D364_19450).
  D-Gluconic acid <=> 2-Keto-D-gluconic acid. D-Gluconic acid + NADP+ <=> 2-Keto-D-gluconic acid + NADPH + H+ (R01739, EC 1.1.1.215). Catalysed by glyoxylate/hydroxypyruvate/2-ketogluconate reductase: D364_20015.
  D-Gluconic acid <=> 2-Keto-D-gluconic acid. D-Gluconic acid + FAD <=> 2-Keto-D-gluconic acid + FADH2 (R01741, EC 1.1.99.3). Catalysed by gluconate 2-dehydrogenase alpha chain: D364_10680; gluconate 2-dehydrogenase gamma chain: D364_10685; gluconate 2-dehydrogenase (acceptor) , cytochrome c subunit: D364_10675.
  2-Dehydro-3-deoxy-D-gluconate <=> (4S)-4,6-Dihydroxy-2,5-dioxohexanoate. 2-Dehydro-3-deoxy-D-gluconate + NAD+ <=> (4S)-4,6-Dihydroxy-2,5-dioxohexanoate + NADH + H+ (R01542, EC 1.1.1.127). Catalysed by 2-dehydro-3-deoxy-D-gluconate 5-dehydrogenase: D364_06425, D364_16580.
  L-Aspartate 4-semialdehyde <=> (2S,4S)-4-Hydroxy-2,3,4,5-tetrahydrodipicolinate. L-Aspartate 4-semialdehyde + Pyruvate <=> (2S,4S)-4-Hydroxy-2,3,4,5-tetrahydrodipicolinate + H2O (R10147, EC 4.3.3.7). Catalysed by 4-hydroxy-tetrahydrodipicolinate synthase: D364_08315, D364_12235, D364_14325.
  L-2,4-Diaminobutanoate <=> 1,3-Diaminopropane. L-2,4-Diaminobutanoate <=> 1,3-Diaminopropane + CO2 (R07650, EC 4.1.1.86). Catalysed by L-2,4-diaminobutyrate decarboxylase: D364_09250.
  2-Oxohept-3-enedioate <=> 2,4-Dihydroxyhept-2-enedioate. 2-Oxohept-3-enedioate + H2O <=> 2,4-Dihydroxyhept-2-enedioate (R04132, EC 4.2.1.-). Catalysed by 2-oxo-hept-3-ene-1,7-dioate hydratase: D364_24375.
  3-Hydroxypimeloyl-CoA <=> 3-Oxopimeloyl-CoA. 3-Hydroxypimeloyl-CoA + NAD+ <=> 3-Oxopimeloyl-CoA + NADH + H+ (R05305, EC 1.1.1.35). Catalysed by 3-hydroxyacyl-CoA dehydrogenase / enoyl-CoA hydratase / 3-hydroxybutyryl-CoA epimerase: fadJ; 3-hydroxyacyl-CoA dehydrogenase / enoyl-CoA hydratase / 3-hydroxybutyryl-CoA epimerase / enoyl-CoA isomerase: fadB.
  3-Oxopimeloyl-CoA <=> Glutaryl-CoA. 3-Oxopimeloyl-CoA + CoA <=> Glutaryl-CoA + Acetyl-CoA (R05586, EC 2.3.1.16). Catalysed by acetyl-CoA acyltransferase: fadI, fadA.
  5-Hydroxyisourate <=> 5-Hydroxy-2-oxo-4-ureido-2,5-dihydro-1H-imidazole-5-carboxylate. 5-Hydroxyisourate + H2O <=> 5-Hydroxy-2-oxo-4-ureido-2,5-dihydro-1H-imidazole-5-carboxylate (R06601, EC 3.5.2.17). Catalysed by 5-hydroxyisourate hydrolase: D364_02500, D364_08530.
  5-Hydroxy-2-oxo-4-ureido-2,5-dihydro-1H-imidazole-5-carboxylate <=> (S)-Allantoin. 5-Hydroxy-2-oxo-4-ureido-2,5-dihydro-1H-imidazole-5-carboxylate <=> (S)-Allantoin + CO2 (R06604, EC 4.1.1.97). Catalysed by 2-oxo-4-hydroxy-4-carboxy-5-ureidoimidazoline decarboxylase: D364_08525.
  (S)-Allantoin <=> Allantoate. (S)-Allantoin + H2O <=> Allantoate (R02425, EC 3.5.2.5). Catalysed by allantoinase: D364_09170.
  Urea <=> HCO3- + Ammonia. Urea + 2 H2O <=> HCO3- + 2 Ammonia (R13420, EC 3.5.1.5). Catalysed by urease subunit alpha: ureC (D364_16895), ureC (D364_17860); urease subunit beta: ureB (D364_16890), ureB (D364_17855); urease subunit gamma: ureA (D364_16885), ureA (D364_17850).
  Ammonia <=> L-Glutamine. ATP + L-Glutamate + Ammonia <=> ADP + Orthophosphate + L-Glutamine (R00253, EC 6.3.1.2). Catalysed by glutamine synthetase: glnA (D364_21320).
  Allantoate <=> (S)-Ureidoglycine. Allantoate + H2O <=> (S)-Ureidoglycine + Ammonia + CO2 (R02423, EC 3.5.3.9). Catalysed by allantoate deiminase: D364_09025.
  (S)-Allantoin <=> (R)(-)-Allantoin (R03925, EC 5.1.99.3). Catalysed by allantoin racemase: D364_09175.
  Urate <=> 5-Hydroxyisourate. Urate + NADH + H+ + Oxygen <=> 5-Hydroxyisourate + NAD+ + H2O (R09514, EC 1.14.13.113). Catalysed by FAD-dependent urate hydroxylase: D364_08515.
  Dimethyl sulfide <=> Dimethyl sulfoxide. Dimethyl sulfide + Menaquinone + H2O <=> Dimethyl sulfoxide + Menaquinol (R09501, EC 1.8.5.3). Catalysed by anaerobic dimethyl sulfoxide reductase subunit A: D364_04855; anaerobic dimethyl sulfoxide reductase subunit B: D364_04860, D364_08020; anaerobic dimethyl sulfoxide reductase subunit C: D364_04865.
  3'-Phosphoadenylyl sulfate <=> Adenylyl sulfate. 3'-Phosphoadenylyl sulfate + H2O <=> Adenylyl sulfate + Orthophosphate (R00508, EC 3.1.3.7). Catalysed by 3'(2'), 5'-bisphosphate nucleotidase: D364_23430.
  O-Succinyl-L-homoserine + Hydrogen sulfide <=> L-Homocysteine + Succinate (R01288, EC 2.5.1.48). Catalysed by cystathionine gamma-synthase: D364_21570.
  3-Oxoadipate <=> 3-Oxoadipyl-CoA. Succinyl-CoA + 3-Oxoadipate <=> Succinate + 3-Oxoadipyl-CoA (R02990, EC 2.8.3.6). Catalysed by 3-oxoadipate CoA-transferase, alpha subunit: D364_07800; 3-oxoadipate CoA-transferase, beta subunit: D364_07805.
  Thiosulfate <=> Sulfite. Thiosulfate + Cyanide ion <=> Sulfite + Thiocyanate (R01931, EC 2.8.1.1). Catalysed by thiosulfate/3-mercaptopyruvate sulfurtransferase: sseA (D364_14645); thiosulfate sulfurtransferase: D364_19395.
  Parapyruvate <=> Pyruvate. Parapyruvate <=> 2 Pyruvate (R00008, EC 4.1.3.17). Catalysed by 4-hydroxy-4-methyl-2-oxoglutarate aldolase: D364_20695.
  D-Glucose 1-phosphate <=> UDP-glucose. UTP + D-Glucose 1-phosphate <=> Diphosphate + UDP-glucose (R00289, EC 2.7.7.9). Catalysed by UTP--glucose-1-phosphate uridylyltransferase: D364_11270, D364_12820.
  UDP-glucose <=> UDP-glucuronate. UDP-glucose + H2O + 2 NAD+ <=> UDP-glucuronate + 2 NADH + 2 H+ (R00286, EC 1.1.1.22). Catalysed by UDPglucose 6-dehydrogenase: D364_12730.
  4-Carboxy-4-hydroxy-2-oxoadipate <=> Pyruvate + Oxaloacetate. 4-Carboxy-4-hydroxy-2-oxoadipate <=> Oxaloacetate + Pyruvate (R00350, EC 4.1.3.17). Catalysed by 4-hydroxy-4-methyl-2-oxoglutarate aldolase: D364_20695.
  O-Phospho-L-serine <=> L-Serine. O-Phospho-L-serine + H2O <=> L-Serine + Orthophosphate (R00582, EC 3.1.3.3). Catalysed by phosphoserine phosphatase: serB (D364_24710).

The pathway described above: Microbial metabolism in diverse environments - Klebsiella pneumoniae CG43
KEGG pathway kpi01120
